Path2Models BMID000000142790: Dioxin degradation
Organism: Enterococcus faecium NRRL B-2354
2 reactions and 2 genes.
The model assigns no subsystems; reactions are grouped by the KEGG pathway of their KEGG reaction, so a group may be only a fragment of its pathway. Arrows are two-way because the pipeline did not curate directions.

1. acetaldehyde:NAD+ oxidoreductase (CoA-acetylating), EC 1.2.1.10
   H(+) + NADH(2-) + acetyl-CoA(4-) ⇌ CoA + acetaldehyde + NAD(+)  (intracellular)
   Genes: M7W_427

2. R03966, EC 5.3.2.-, 5.3.2.6
   (3E)-2-oxohex-3-enedioate ⇌ (3E)-2-oxohex-3-enedioate  (intracellular)
   Genes: M7W_1466

Genes: M7W_1466, M7W_427